fluoroacetate and fluorothreonine biosynthesis in an organism or community that the file does not name
Subsystem of CH (cumbof/muODE), a genome-scale metabolic model of an organism or community that the file does not name. It holds 11 reactions and 1 gene.

- Phosphate + Adenosine ⇌ Adenine + Ribose 1-phosphate in the cytosol. Adenosine:phosphate alpha-D-ribosyltransferase (EC 2.4.2.1), encoded by CP036523_1_1600.
- Phosphate + Deoxyadenosine ⇌ Adenine + deoxyribose-1-phosphate in the cytosol. Deoxyadenosine:orthophosphate ribosyltransferase (EC 2.4.2.1), encoded by CP036523_1_1600.
- Phosphate + Deoxyguanosine ⇌ Guanine + deoxyribose-1-phosphate in the cytosol. Deoxyguanosine:orthophosphate ribosyltransferase (EC 2.4.2.1), encoded by CP036523_1_1600.
- Phosphate + Guanosine ⇌ Ribose 1-phosphate + Guanine in the cytosol. guanosine:phosphate alpha-D-ribosyltransferase (EC 2.4.2.1), encoded by CP036523_1_1600.
- Phosphate + Inosine ⇌ Ribose 1-phosphate + HYXN in the cytosol. inosine:phosphate alpha-D-ribosyltransferase (EC 2.4.2.1), encoded by CP036523_1_1600.
- Phosphate + Deoxyinosine ⇌ HYXN + deoxyribose-1-phosphate in the cytosol. Deoxyinosine:orthophosphate ribosyltransferase (EC 2.4.2.1), encoded by CP036523_1_1600.
- Phosphate + Deoxyuridine ⇌ Uracil + deoxyribose-1-phosphate in the cytosol. deoxyuridine:orthophosphate 2-deoxy-D-ribosyltransferase (EC 2.4.2.1), encoded by CP036523_1_1600.
- Phosphate + Nebularine ⇌ Ribose 1-phosphate + Purine in the cytosol. purine-nucleoside:phosphate ribosyltransferase (EC 2.4.2.1), encoded by CP036523_1_1600.
- Phosphate + N-Ribosylnicotinamide → H+ + Ribose 1-phosphate + Nicotinamide in the cytosol. N-Ribosylnicotinamide:orthophosphate ribosyltransferase (EC 2.4.2.1), encoded by CP036523_1_1600.
- Phosphate + Nicotinate D-ribonucleoside → H+ + Ribose 1-phosphate + Niacin in the cytosol. Nicotinate D-ribonucleoside:orthophosphate ribosyltransferase (EC 2.4.2.1), encoded by CP036523_1_1600.
- Phosphate + Xanthosine → Ribose 1-phosphate + XAN in the cytosol. Xanthosine:orthophosphate ribosyltransferase (EC 2.4.2.1), encoded by CP036523_1_1600.